A KEGG organism pathway
Organism: Rhodococcus sp. 2G (Prokaryotes > Bacteria > Actinomycetota > Rhodococcus)
Genes are placed on KEGG's reference pathway by orthology. The organism may not use every step.
Only part of this genome's gene assignments is listed here.

Reactions:
  L-Cystathionine => L-Homocysteine. L-Cystathionine + H2O <=> L-Homocysteine + Ammonia + Pyruvate (R01286, EC 4.4.1.13). Catalysed by cysteine-S-conjugate beta-lyase: BO226_16405.
  L-Homocysteine => L-Methionine. 5-Methyltetrahydropteroyltri-L-glutamate + L-Homocysteine <=> Tetrahydropteroyltri-L-glutamate + L-Methionine (R04405, EC 2.1.1.14). Catalysed by 5-methyltetrahydropteroyltriglutamate--homocysteine methyltransferase: BO226_15355.
  2-Oxobutanoate <=> (S)-2-Aminobutanoate. (S)-2-Aminobutanoate + 2-Oxoglutarate <=> 2-Oxobutanoate + L-Glutamate (R10991, EC 2.6.1.42). Catalysed by branched-chain amino acid aminotransferase: BO226_10635, BO226_25610.
  L-Cysteine <=> Pyruvate. L-Cysteine + H2O <=> Hydrogen sulfide + Pyruvate + Ammonia (R00782, EC 4.4.1.13). Catalysed by cysteine-S-conjugate beta-lyase: BO226_16405.
  Mercaptopyruvate => Pyruvate. Mercaptopyruvate + Thioredoxin <=> Hydrogen sulfide + Pyruvate + Thioredoxin disulfide (R03105, EC 2.8.1.2). Catalysed by thiosulfate/3-mercaptopyruvate sulfurtransferase: BO226_03800, BO226_12845, BO226_24380.
  L-Cystine => Thiocysteine. L-Cystine + H2O <=> Pyruvate + Ammonia + Thiocysteine (R02408, EC 4.4.1.13). Catalysed by cysteine-S-conjugate beta-lyase: BO226_16405.

This pathway is Cysteine and methionine metabolism - Rhodococcus sp. 2G.
KEGG pathway rhzg00270
Class: Metabolism > Amino acid metabolism

Cysteine and methionine are sulfur-containing amino acids. Cysteine is synthesized from serine through different pathways in different organism groups. In bacteria and plants, cysteine is converted from serine (via acetylserine) by transfer of hydrogen sulfide. In animals, methionine-derived homocysteine is used as sulfur source and its condensation product with serine (cystathionine) is converted to cysteine. Cysteine is metabolized to pyruvate in multiple routes. Methionine is an essential amino acid, which animals cannot synthesize. In bacteria and plants, methionine is synthesized from aspartate. S-Adenosylmethionine (SAM), synthesized from methionine and ATP, is a methyl group donor in many important transfer reactions including DNA methylation for regulation of gene expression. SAM may also be used to regenerate methionine in the methionine salvage pathway.
